Exchange and demand reactions in an organism or community that the file does not name
Subsystem of iMF721 4 April 2014 (combogenomics/SyntheticMicrobialLoop), a genome-scale metabolic model of an organism or community that the file does not name. It holds 112 reactions.

Boundary reactions, extracellular, both ways: Mg_Mg; PPi; D-Mannose; Thiamine phosphate; ocdca; L-Serine; Urea; Uridine; Deoxyinosine; Na+_Na; H+; Zn2+; (R)-3-Hydroxybutanoate; Co2+; L-Tyrosine; HYXN; Deoxyadenosine; Thymidine; L-Proline; Deoxycytidine; Choline; Maltose; Ca2+; Vitamin B12r; H2O; O2; D-Glucose; Palmitate; Cu2+; Glycine; Deoxyuridine; Galactose; Cd2+; D-Lactate; Butyrate; Myristic acid; L-Lactate; PAN; CO2; Hg2+; Cbl; Sulfate; K+; Cytidine; L-Glutamate; Amylotriose; Acetoacetate; Spermidine; Uracil; Vitamin B12; Cl-; Phosphate; Adenosine; NH3; Glycerol; Deoxyguanosine; L-Malate; Maltohexaose; fe3; L-Lysine; Fe2+; Inosine; Pb; Mn2+; L-Leucine; L-Isoleucine; L-Methionine; L-Phenylalanine; L-Tryptophan; L-Valine; L-Arginine; L-Asparagine; L-Cysteine; L-Histidine; L-Glutamine; Ornithine; L-Threonine; GLCN; Fumarate.

Boundary reactions, extracellular, leaves the system: L-Alanine; L-Aspartate.

Boundary reactions, cytosol, leaves the system: Biomass; CoA; 5-Methylthioadenosine; Porphobilinogen; fe3; 2-Hydroxyphenylacetate.

Boundary reactions, extracellular, enters the system: Nitrate; D-Mannitol; Glycerol-3-phosphate; D-glucose-6-phosphate; D-fructose-6-phosphate.

Boundary reactions, boundary, leaves the system: tRNA(Lys); tRNA(Ala); tRNA(Leu); tRNA(Phe); tRNA(Gly); tRNA(Cys); tRNA(Ser); tRNA(Arg); tRNA(His); tRNA(Gln); tRNA(Ile); tRNA(Trp); tRNA(Pro); tRNA(Asn); tRNA(Asp); tRNA(Val); tRNA(Thr); tRNA-Glu; tRNA(Met).

Boundary reactions, cytosol, enters the system: 4-Amino-5-phosphomethyl-2-methylpyrimidine.